One subsystem of Path2Models BMID000000140273, a genome-scale metabolic model of Bacillus amyloliquefaciens TA208: 1 reaction and 6 genes.
The model assigns no subsystems; reactions are grouped by the KEGG pathway of their KEGG reaction, so a group may be only a fragment of its pathway. Arrows are two-way because the pipeline did not curate directions.

- H(+) + malonyl-CoA(5-) + ADP + phosphate <=> acetyl-CoA(4-) + ATP + bicarbonate in the intracellular. Acetyl-CoA:carbon-dioxide ligase (ADP-forming) (EC 6.4.1.2), encoded by BAMTA208_07845 or BAMTA208_07850 or BAMTA208_12520 or BAMTA208_12525 or BAMTA208_14350 or BAMTA208_14355.

Subsystem: Tetracycline biosynthesis